# Cobalamin transport and metabolism - Bacillus sp. BD59S
KEGG pathway babd04980
Organism: Bacillus sp. BD59S (Prokaryotes > Bacteria > Bacilli > Bacillus)
Genes are placed on KEGG's reference pathway by orthology. The organism may not use every step.
Only part of this genome's gene assignments is listed here.
Class: Organismal Systems > Digestive system

Genes
metH (EKQ63_22825): 5-methyltetrahydrofolate--homocysteine methyltransferase [K00548; EC 2.1.1.13]
